AGORA2 Streptococcus pneumoniae GA47901: Fatty acid synthesis
Organism: Streptococcus pneumoniae GA47901
92 reactions and 3 genes.

reaction | equation | compartment | EC | gene rule | PMID
10-methyl-undecanoyl-ACPmalonyl-[acyl-carrier-protein] C-acyltransferase (decarboxylating) | 10-methyl-undecanoyl-ACP + H+ + Malonyl-[acyl-carrier protein] → 12-methyl-3-oxo-tridecanoyl-ACP + acyl carrier protein + CO2 | cytosol | 2.3.1.41 | SPAR120_RS05300 and SPAR120_RS05325 | -
12-methyl-3-oxo-tridecanoyl-ACPNADP+ oxidoreductase | 12-methyl-3-oxo-tridecanoyl-ACP + H+ + NADPH ⇌ 12-methyl-3-hydroxy-tridecanoyl-ACP + NADP+ | cytosol | 1.1.1.100 | SPAR120_RS05320 | -
12-methyl-tridecanoyl-ACPmalonyl-[acyl-carrier-protein] C-acyltransferase (decarboxylating) | 12-methyl-tridecanoyl-ACP + H+ + Malonyl-[acyl-carrier protein] → 14-methyl-3-oxo-pentadecanoyl-ACP + acyl carrier protein + CO2 | cytosol | 2.3.1.41 | SPAR120_RS05300 and SPAR120_RS05325 | -
14-methyl-3-oxo-pentadecanoyl-ACPNADP+ oxidoreductase | 14-methyl-3-oxo-pentadecanoyl-ACP + H+ + NADPH ⇌ 14-methyl-3-hydroxy-pentadecanoyl-ACP + NADP+ | cytosol | 1.1.1.100 | SPAR120_RS05320 | -
2-methylpropionyl-ACPmalonyl-[acyl-carrier-protein] C-acyltransferase (decarboxylating) | 2-methylpropionyl-ACP,isobutyryl-ACP + H+ + Malonyl-[acyl-carrier protein] → 4-methyl-3-oxo-pentanoyl-ACP + acyl carrier protein + CO2 | cytosol | 2.3.1.41 | SPAR120_RS05325 and SPAR120_RS05300 | -
4-methyl-3-oxo-pentanoyl-ACPNADP+ oxidoreductase | 4-methyl-3-oxo-pentanoyl-ACP + H+ + NADPH ⇌ 4-methyl-3-hydroxy-pentanoyl-ACP + NADP+ | cytosol | 1.1.1.100 | SPAR120_RS05320 | -
3-methylbutanoyl-ACPmalonyl-[acyl-carrier-protein] C-acyltransferase (decarboxylating) | 3-methylbutanoyl-ACP,isovaleryl-ACP + H+ + Malonyl-[acyl-carrier protein] → 5-methyl-3-oxo-hexanoyl-ACP + acyl carrier protein + CO2 | cytosol | 2.3.1.41 | SPAR120_RS05300 and SPAR120_RS05325 | -
5-methyl-3-oxo-hexanoyl-ACPNADP+ oxidoreductase | 5-methyl-3-oxo-hexanoyl-ACP + H+ + NADPH ⇌ 5-methyl-3-hydroxy-hexanoyl-ACP + NADP+ | cytosol | 1.1.1.100 | SPAR120_RS05320 | -
5-methyl-3-hydroxy-hexanoyl-ACP hydro-lyase | 5-methyl-3-hydroxy-hexanoyl-ACP → 5-methyl-trans-hex-2-enoyl-ACP + H2O | cytosol | 4.2.1.59 | - | -
5mthex2eACP[c][e]:nad[c]P+ oxidoreductase (A-specific) | 5-methyl-trans-hex-2-enoyl-ACP + H+ + NADPH → 5-methyl-hexanoyl-ACP + NADP+ | cytosol | 1.3.1.10 | - | -
5-methyl-hexanoyl-ACPmalonyl-[acyl-carrier-protein] C-acyltransferase (decarboxylating) | 5-methyl-hexanoyl-ACP + H+ + Malonyl-[acyl-carrier protein] → 7-methyl-3-oxo-octanoyl-ACP + acyl carrier protein + CO2 | cytosol | 2.3.1.41 | SPAR120_RS05300 and SPAR120_RS05325 | -
7-methyl-3-oxo-octanoyl-ACPNADP+ oxidoreductase | 7-methyl-3-oxo-octanoyl-ACP + H+ + NADPH ⇌ 7-methyl-3-hydroxy-octanoyl-ACP + NADP+ | cytosol | 1.1.1.100 | SPAR120_RS05320 | -
7-methyl-3-hydroxy-octanoyl-ACP hydro-lyase | 7-methyl-3-hydroxy-octanoyl-ACP → 7-methyl-trans-oct-2-enoyl-ACP + H2O | cytosol | 4.2.1.59 | - | -
7mtoct2eACP[c][e]:nad[c]P+ oxidoreductase (A-specific) | 7-methyl-trans-oct-2-enoyl-ACP + H+ + NADPH → 7-methyl-octanoyl-ACP + NADP+ | cytosol | 1.3.1.10 | - | -
7-methyl-octanoyl-ACPmalonyl-[acyl-carrier-protein] C-acyltransferase (decarboxylating) | 7-methyl-octanoyl-ACP + H+ + Malonyl-[acyl-carrier protein] → 9-methyl-3-oxo-decanoyl-ACP + acyl carrier protein + CO2 | cytosol | 2.3.1.41 | SPAR120_RS05325 and SPAR120_RS05300 | -
9-methyl-3-oxo-decanoyl-ACPNADP+ oxidoreductase | 9-methyl-3-oxo-decanoyl-ACP + H+ + NADPH ⇌ 9-methyl-3-hydroxy-decanoyl-ACP + NADP+ | cytosol | 1.1.1.100 | SPAR120_RS05320 | -
9-methyl-3-hydroxy-decanoyl-ACP hydro-lyase | 9-methyl-3-hydroxy-decanoyl-ACP → 9-methyl-trans-dec-2-enoyl-ACP + H2O | cytosol | 4.2.1.59 | - | -
9-methyl-trans-dec-2-enoyl-ACPNAD+ oxidoreductase (A-specific) | 9-methyl-trans-dec-2-enoyl-ACP + H+ + NADH → 9-methyl-decanoyl-ACP + NAD+ | cytosol | 1.3.1.9 | - | -
9-methyl-decanoyl-ACPmalonyl-[acyl-carrier-protein] C-acyltransferase (decarboxylating) | 9-methyl-decanoyl-ACP + H+ + Malonyl-[acyl-carrier protein] → 11-methyl-3-oxo-dodecanoyl-ACP + acyl carrier protein + CO2 | cytosol | 2.3.1.41 | SPAR120_RS05325 and SPAR120_RS05300 | -
11-methyl-3-oxo-dodecanoyl-ACPNADP+ oxidoreductase | 11-methyl-3-oxo-dodecanoyl-ACP + H+ + NADPH ⇌ 11-methyl-3-hydroxy-dodecanoyl-ACP + NADP+ | cytosol | 1.1.1.100 | SPAR120_RS05320 | -
11-methyl-3-hydroxy-dodecanoyl-ACP hydro-lyase | 11-methyl-3-hydroxy-dodecanoyl-ACP → 11-methyl-trans-dodec-2-enoyl-ACP + H2O | cytosol | 4.2.1.59 | - | -
11-methyl-trans-dodec-2-enoyl-ACPNAD+ oxidoreductase (A-specific) | 11-methyl-trans-dodec-2-enoyl-ACP + H+ + NADH → 11-methyl-dodecanoyl-ACP + NAD+ | cytosol | 1.3.1.9 | - | -
11-methyl-dodecanoyl-ACPmalonyl-[acyl-carrier-protein] C-acyltransferase (decarboxylating) | 11-methyl-dodecanoyl-ACP + H+ + Malonyl-[acyl-carrier protein] → 13-methyl-3-oxo-tetra-decanoyl-ACP + acyl carrier protein + CO2 | cytosol | 2.3.1.41 | SPAR120_RS05325 and SPAR120_RS05300 | -
13-methyl-3-oxo-tetra-decanoyl-ACPNADP+ oxidoreductase | 13-methyl-3-oxo-tetra-decanoyl-ACP + H+ + NADPH ⇌ 13-methyl-3-hydroxy-tetra-decanoyl-ACP + NADP+ | cytosol | 1.1.1.100 | SPAR120_RS05320 | -
13-methyl-3-hydroxy-tetra-decanoyl-ACP hydro-lyase | 13-methyl-3-hydroxy-tetra-decanoyl-ACP → 13-methyl-trans-tetra-dec-2-enoyl-ACP + H2O | cytosol | 4.2.1.59 | - | -
13-methyl-trans-tetra-dec-2-enoyl-ACPNAD+ oxidoreductase (A-specific) | 13-methyl-trans-tetra-dec-2-enoyl-ACP + H+ + NADH → 13-methyl-tetra-decanoyl-ACP + NAD+ | cytosol | 1.3.1.9 | - | -
13-methyl-tetra-decanoyl-ACPmalonyl-[acyl-carrier-protein] C-acyltransferase (decarboxylating) | 13-methyl-tetra-decanoyl-ACP + H+ + Malonyl-[acyl-carrier protein] → 15-methyl-3-oxo-hexa-decanoyl-ACP + acyl carrier protein + CO2 | cytosol | 2.3.1.41 | SPAR120_RS05325 and SPAR120_RS05300 | -
15-methyl-3-oxo-hexa-decanoyl-ACPNADP+ oxidoreductase | 15-methyl-3-oxo-hexa-decanoyl-ACP + H+ + NADPH ⇌ 15-methyl-3-hydroxy-hexa-decanoyl-ACP + NADP+ | cytosol | 1.1.1.100 | SPAR120_RS05320 | -
15-methyl-3-hydroxy-hexa-decanoyl-ACP hydro-lyase | 15-methyl-3-hydroxy-hexa-decanoyl-ACP → 15-methyl-trans-hexa-dec-2-enoyl-ACP + H2O | cytosol | 4.2.1.59 | - | -
15mtpalm2eACP[c][e]:nad[c]P+ oxidoreductase (A-specific) | 15-methyl-trans-hexa-dec-2-enoyl-ACP + H+ + NADPH → 15-methyl-hexa-decanoyl-ACP + NADP+ | cytosol | 1.3.1.10 | - | -
4-methyl-3-oxo-hexanoyl-ACPmalonyl-[acyl-carrier-protein] C-acyltransferase (decarboxylating) | 2-methylbutanoyl-ACP,2-methylbutyryl-ACP + H+ + Malonyl-[acyl-carrier protein] → 4-methyl-3-oxo-hexanoyl-ACP + acyl carrier protein + CO2 | cytosol | 2.3.1.41 | SPAR120_RS05325 and SPAR120_RS05300 | -
4-methyl-3-oxo-hexanoyl-ACPNADP+ oxidoreductase | 4-methyl-3-oxo-hexanoyl-ACP + H+ + NADPH ⇌ 4-methyl-3-hydroxy-hexanoyl-ACP + NADP+ | cytosol | 1.1.1.100 | SPAR120_RS05320 | -
4-methyl-3-hydroxy-hexanoyl-ACP hydro-lyase | 4-methyl-3-hydroxy-hexanoyl-ACP → 4-methyl-trans-hex-2-enoyl-ACP + H2O | cytosol | 4.2.1.59 | - | -
4mthex2eACP[c][e]:nad[c]P+ oxidoreductase (A-specific) | 4-methyl-trans-hex-2-enoyl-ACP + H+ + NADPH → 4-methyl-hexanoyl-ACP + NADP+ | cytosol | 1.3.1.10 | - | -
4-methyl-hexanoyl-ACPmalonyl-[acyl-carrier-protein] C-acyltransferase (decarboxylating) | 4-methyl-hexanoyl-ACP + H+ + Malonyl-[acyl-carrier protein] → 6-methyl-3-oxo-octanoyl-ACP + acyl carrier protein + CO2 | cytosol | 2.3.1.41 | SPAR120_RS05325 and SPAR120_RS05300 | -
6-methyl-3-oxo-octanoyl-ACPNADP+ oxidoreductase | 6-methyl-3-oxo-octanoyl-ACP + H+ + NADPH ⇌ 6-methyl-3-hydroxy-octanoyl-ACP + NADP+ | cytosol | 1.1.1.100 | SPAR120_RS05320 | -
6-methyl-3-hydroxy-octanoyl-ACP hydro-lyase | 6-methyl-3-hydroxy-octanoyl-ACP → 6-methyl-trans-oct-2-enoyl-ACP + H2O | cytosol | 4.2.1.59 | - | -
6-methyl-trans-oct-2-enoyl-ACPNAD+ oxidoreductase (A-specific) | 6-methyl-trans-oct-2-enoyl-ACP + H+ + NADH → 6-methyl-octanoyl-ACP + NAD+ | cytosol | 1.3.1.9 | - | -
6-methyl-octanoyl-ACPmalonyl-[acyl-carrier-protein] C-acyltransferase (decarboxylating) | 6-methyl-octanoyl-ACP + H+ + Malonyl-[acyl-carrier protein] → 8-methyl-3-oxo-decanoyl-ACP + acyl carrier protein + CO2 | cytosol | 2.3.1.41 | SPAR120_RS05325 and SPAR120_RS05300 | -
8-methyl-3-oxo-decanoyl-ACPNADP+ oxidoreductase | 8-methyl-3-oxo-decanoyl-ACP + H+ + NADPH ⇌ 8-methyl-3-hydroxy-decanoyl-ACP + NADP+ | cytosol | 1.1.1.100 | SPAR120_RS05320 | -
8-methyl-3-hydroxy-decanoyl-ACP hydro-lyase | 8-methyl-3-hydroxy-decanoyl-ACP → 8-methyl-trans-dec-2-enoyl-ACP + H2O | cytosol | 4.2.1.59 | - | -
8-methyl-trans-dec-2-enoyl-ACPNAD+ oxidoreductase (A-specific) | 8-methyl-trans-dec-2-enoyl-ACP + H+ + NADH → 8-methyl-decanoyl-ACP + NAD+ | cytosol | 1.3.1.9 | - | -
8-methyl-decanoyl-ACPmalonyl-[acyl-carrier-protein] C-acyltransferase (decarboxylating) | 8-methyl-decanoyl-ACP + H+ + Malonyl-[acyl-carrier protein] → 10-methyl-3-oxo-dodecanoyl-ACP + acyl carrier protein + CO2 | cytosol | 2.3.1.41 | SPAR120_RS05325 and SPAR120_RS05300 | -
10-methyl-3-oxo-dodecanoyl-ACPNADP+ oxidoreductase | 10-methyl-3-oxo-dodecanoyl-ACP + H+ + NADPH ⇌ 10-methyl-3-hydroxy-dodecanoyl-ACP + NADP+ | cytosol | 1.1.1.100 | SPAR120_RS05320 | -
10-methyl-3-hydroxy-dodecanoyl-ACP hydro-lyase | 10-methyl-3-hydroxy-dodecanoyl-ACP → 10-methyl-trans-dodec-2-enoyl-ACP + H2O | cytosol | 4.2.1.59 | - | -
10mtddec2eACP[c][e]:nad[c]P+ oxidoreductase (A-specific) | 10-methyl-trans-dodec-2-enoyl-ACP + H+ + NADPH → 10-methyl-dodecanoyl-ACP + NADP+ | cytosol | 1.3.1.10 | - | -
10-methyl-dodecanoyl-ACPmalonyl-[acyl-carrier-protein] C-acyltransferase (decarboxylating) | 10-methyl-dodecanoyl-ACP + H+ + Malonyl-[acyl-carrier protein] → 12-methyl-3-oxo-tetra-decanoyl-ACP + acyl carrier protein + CO2 | cytosol | 2.3.1.41 | SPAR120_RS05325 and SPAR120_RS05300 | -
12-methyl-3-oxo-tetra-decanoyl-ACPNADP+ oxidoreductase | 12-methyl-3-oxo-tetra-decanoyl-ACP + H+ + NADPH ⇌ 12-methyl-3-hydroxy-tetra-decanoyl-ACP + NADP+ | cytosol | 1.1.1.100 | SPAR120_RS05320 | -
12-methyl-3-hydroxy-tetra-decanoyl-ACP hydro-lyase | 12-methyl-3-hydroxy-tetra-decanoyl-ACP → 12-methyl-trans-tetra-dec-2-enoyl-ACP + H2O | cytosol | 4.2.1.59 | - | -
12-methyl-trans-tetra-dec-2-enoyl-ACPNAD+ oxidoreductase (A-specific) | 12-methyl-trans-tetra-dec-2-enoyl-ACP + H+ + NADH → 12-methyl-tetra-decanoyl-ACP + NAD+ | cytosol | 1.3.1.9 | - | -
12-methyl-tetra-decanoyl-ACPmalonyl-[acyl-carrier-protein] C-acyltransferase (decarboxylating) | 12-methyl-tetra-decanoyl-ACP + H+ + Malonyl-[acyl-carrier protein] → 14-methyl-3-oxo-hexa-decanoyl-ACP + acyl carrier protein + CO2 | cytosol | 2.3.1.41 | SPAR120_RS05300 and SPAR120_RS05325 | -
14-methyl-3-oxo-hexa-decanoyl-ACPNADP+ oxidoreductase | 14-methyl-3-oxo-hexa-decanoyl-ACP + H+ + NADPH ⇌ 14-methyl-3-hydroxy-hexa-decanoyl-ACP + NADP+ | cytosol | 1.1.1.100 | SPAR120_RS05320 | -
14-methyl-3-hydroxy-hexa-decanoyl-ACP hydro-lyase | 14-methyl-3-hydroxy-hexa-decanoyl-ACP → 14-methyl-trans-hexa-dec-2-enoyl-ACP + H2O | cytosol | 4.2.1.59 | - | -
14mtpalm2eACP[c][e]:nad[c]P+ oxidoreductase (A-specific) | 14-methyl-trans-hexa-dec-2-enoyl-ACP + H+ + NADPH → 14-methyl-hexa-decanoyl-ACP + NADP+ | cytosol | 1.3.1.10 | - | -
4-methyl-pentanoyl-ACPmalonyl-[acyl-carrier-protein] C-acyltransferase (decarboxylating) | 4-methyl-pentanoyl-ACP + H+ + Malonyl-[acyl-carrier protein] → 6-methyl-3-oxo-heptanoyl-ACP + acyl carrier protein + CO2 | cytosol | 2.3.1.41 | SPAR120_RS05300 and SPAR120_RS05325 | -
6-methyl-3-oxo-heptanoyl-ACPNADP+ oxidoreductase | 6-methyl-3-oxo-heptanoyl-ACP + H+ + NADPH ⇌ 6-methyl-3-hydroxy-heptanoyl-ACP + NADP+ | cytosol | 1.1.1.100 | SPAR120_RS05320 | -
6-methyl-heptanoyl-ACPmalonyl-[acyl-carrier-protein] C-acyltransferase (decarboxylating) | 6-methyl-heptanoyl-ACP + H+ + Malonyl-[acyl-carrier protein] → 8-methyl-3-oxo-nonanoyl-ACP + acyl carrier protein + CO2 | cytosol | 2.3.1.41 | SPAR120_RS05325 and SPAR120_RS05300 | -
8-methyl-3-oxo-nonanoyl-ACPNADP+ oxidoreductase | 8-methyl-3-oxo-nonanoyl-ACP + H+ + NADPH ⇌ 8-methyl-3-hydroxy-nonanoyl-ACP + NADP+ | cytosol | 1.1.1.100 | SPAR120_RS05320 | -
8-methyl-nonanoyl-ACPmalonyl-[acyl-carrier-protein] C-acyltransferase (decarboxylating) | 8-methyl-nonanoyl-ACP + H+ + Malonyl-[acyl-carrier protein] → 10-methyl-3-oxo-undecanoyl-ACP + acyl carrier protein + CO2 | cytosol | 2.3.1.41 | SPAR120_RS05325 and SPAR120_RS05300 | -
10-methyl-3-oxo-undecanoyl-ACPNADP+ oxidoreductase | 10-methyl-3-oxo-undecanoyl-ACP + H+ + NADPH ⇌ 10-methyl-3-hydroxy-undecanoyl-ACP + NADP+ | cytosol | 1.1.1.100 | SPAR120_RS05320 | -
beta-ketoacyl-ACP synthase | Acetyl-ACP + H+ + Malonyl-[acyl-carrier protein] → acyl carrier protein + Acetoacetyl-ACP + CO2 | cytosol | 2.3.1.41 | SPAR120_RS05300 and SPAR120_RS05325 | -
3-oxoacyl-[acyl-carrier-protein] reductase (n-C4:0) | Acetoacetyl-ACP + H+ + NADPH ⇌ (3R)-3-Hydroxyacyl-[acyl-carrier protein] + NADP+ | cytosol | 1.1.1.100 | SPAR120_RS05320 | -
3-hydroxyacyl-[acyl-carrier-protein] dehydratase (n-C4:0) | (3R)-3-Hydroxyacyl-[acyl-carrier protein] → But-2-enoyl-[acyl-carrier protein] + H2O | cytosol | 4.2.1.59 | - | -
enoyl-[acyl-carrier-protein] reductase (NADH) (n-C4:0) | But-2-enoyl-[acyl-carrier protein] + H+ + NADH → Butyryl-ACP (n-C4:0ACP) + NAD+ | cytosol | 1.3.1.9 | - | -
3-oxoacyl-[acyl-carrier-protein] synthase (n-C6:0) | Butyryl-ACP (n-C4:0ACP) + H+ + Malonyl-[acyl-carrier protein] → 3-Oxohexanoyl-[acyl-carrier protein] + acyl carrier protein + CO2 | cytosol | 2.3.1.41 | SPAR120_RS05300 and SPAR120_RS05325 | -
3-oxoacyl-[acyl-carrier-protein] reductase (n-C6:0) | 3-Oxohexanoyl-[acyl-carrier protein] + H+ + NADPH ⇌ (R)-3-Hydroxyhexanoyl-[acyl-carrier protein] + NADP+ | cytosol | 1.1.1.100 | SPAR120_RS05320 | -
3-hydroxyacyl-[acyl-carrier-protein] dehydratase (n-C6:0) | (R)-3-Hydroxyhexanoyl-[acyl-carrier protein] → H2O + trans-Hex-2-enoyl-[acyl-carrier protein] | cytosol | 4.2.1.59 | - | -
enoyl-[acyl-carrier-protein] reductase (NADH) (n-C6:0) | H+ + NADH + trans-Hex-2-enoyl-[acyl-carrier protein] → Hexanoyl-ACP (n-C6:0ACP) + NAD+ | cytosol | 1.3.1.9 | - | -
3-oxoacyl-[acyl-carrier-protein] synthase (n-C8:0) | H+ + Hexanoyl-ACP (n-C6:0ACP) + Malonyl-[acyl-carrier protein] → 3-Oxooctanoyl-[acyl-carrier protein] + acyl carrier protein + CO2 | cytosol | 2.3.1.41 | SPAR120_RS05325 and SPAR120_RS05300 | -
3-oxoacyl-[acyl-carrier-protein] reductase (n-C8:0) | 3-Oxooctanoyl-[acyl-carrier protein] + H+ + NADPH ⇌ (R)-3-Hydroxyoctanoyl-[acyl-carrier protein] + NADP+ | cytosol | 1.1.1.100 | SPAR120_RS05320 | -
3-hydroxyacyl-[acyl-carrier-protein] dehydratase (n-C8:0) | (R)-3-Hydroxyoctanoyl-[acyl-carrier protein] → H2O + trans-Oct-2-enoyl-[acyl-carrier protein] | cytosol | 4.2.1.59 | - | -
enoyl-[acyl-carrier-protein] reductase (NADH) (n-C8:0) | H+ + NADH + trans-Oct-2-enoyl-[acyl-carrier protein] → NAD+ + Octanoyl-ACP (n-C8:0ACP) | cytosol | 1.3.1.9 | - | -
3-oxoacyl-[acyl-carrier-protein] synthase (n-C10:0) | H+ + Malonyl-[acyl-carrier protein] + Octanoyl-ACP (n-C8:0ACP) → 3-Oxodecanoyl-[acyl-carrier protein] + acyl carrier protein + CO2 | cytosol | 2.3.1.41 | SPAR120_RS05300 and SPAR120_RS05325 | -
3-oxoacyl-[acyl-carrier-protein] reductase (n-C10:0) | 3-Oxodecanoyl-[acyl-carrier protein] + H+ + NADPH ⇌ (R)-3-Hydroxydecanoyl-[acyl-carrier protein] + NADP+ | cytosol | 1.1.1.100 | SPAR120_RS05320 | -
3-hydroxyacyl-[acyl-carrier-protein] dehydratase (n-C10:0) | (R)-3-Hydroxydecanoyl-[acyl-carrier protein] → H2O + trans-Dec-2-enoyl-[acyl-carrier protein] | cytosol | 4.2.1.59 | - | -
enoyl-[acyl-carrier-protein] reductase (NADH) (n-C10:0) | H+ + NADH + trans-Dec-2-enoyl-[acyl-carrier protein] → Decanoyl-ACP (n-C10:0ACP) + NAD+ | cytosol | 1.3.1.9 | - | -
3-oxoacyl-[acyl-carrier-protein] synthase (n-C12:0) | Decanoyl-ACP (n-C10:0ACP) + H+ + Malonyl-[acyl-carrier protein] → 3-Oxododecanoyl-[acyl-carrier protein] + acyl carrier protein + CO2 | cytosol | 2.3.1.41 | SPAR120_RS05300 and SPAR120_RS05325 | -
3-oxoacyl-[acyl-carrier-protein] reductase (n-C12:0) | 3-Oxododecanoyl-[acyl-carrier protein] + H+ + NADPH ⇌ (R)-3-Hydroxydodecanoyl-[acyl-carrier protein] + NADP+ | cytosol | 1.1.1.100 | SPAR120_RS05320 | -
3-hydroxyacyl-[acyl-carrier-protein] dehydratase (n-C12:0) | (R)-3-Hydroxydodecanoyl-[acyl-carrier protein] → H2O + trans-Dodec-2-enoyl-[acyl-carrier protein] | cytosol | 4.2.1.59 | - | -
enoyl-[acyl-carrier-protein] reductase (NADH) (n-C12:0) | H+ + NADH + trans-Dodec-2-enoyl-[acyl-carrier protein] → Dodecanoyl-ACP (n-C12:0ACP) + NAD+ | cytosol | 1.3.1.9 | - | -
3-oxoacyl-[acyl-carrier-protein] synthase (n-C14:0) | Dodecanoyl-ACP (n-C12:0ACP) + H+ + Malonyl-[acyl-carrier protein] → 3-Oxotetradecanoyl-[acyl-carrier protein] + acyl carrier protein + CO2 | cytosol | 2.3.1.41 | SPAR120_RS05325 and SPAR120_RS05300 | -
3-oxoacyl-[acyl-carrier-protein] reductase (n-C14:0) | 3-Oxotetradecanoyl-[acyl-carrier protein] + H+ + NADPH ⇌ (R)-3-Hydroxytetradecanoyl-[acyl-carrier protein] + NADP+ | cytosol | 1.1.1.100 | SPAR120_RS05320 | -
3-hydroxyacyl-[acyl-carrier-protein] dehydratase (n-C14:0) | (R)-3-Hydroxytetradecanoyl-[acyl-carrier protein] → H2O + trans-Tetradec-2-enoyl-[acyl-carrier protein] | cytosol | 4.2.1.59 | - | -
enoyl-[acyl-carrier-protein] reductase (NADH) (n-C14:0) | H+ + NADH + trans-Tetradec-2-enoyl-[acyl-carrier protein] → Myristoyl-ACP (n-C14:0ACP) + NAD+ | cytosol | 1.3.1.9 | - | -
3-oxoacyl-[acyl-carrier-protein] synthase (n-C16:0) | H+ + Malonyl-[acyl-carrier protein] + Myristoyl-ACP (n-C14:0ACP) → 3-Oxohexadecanoyl-[acyl-carrier protein] + acyl carrier protein + CO2 | cytosol | 2.3.1.41 | SPAR120_RS05325 and SPAR120_RS05300 | -
3-oxoacyl-[acyl-carrier-protein] reductase (n-C16:0) | 3-Oxohexadecanoyl-[acyl-carrier protein] + H+ + NADPH ⇌ R-3-hydroxypalmitoyl-[acyl-carrier protein] + NADP+ | cytosol | 1.1.1.100 | SPAR120_RS05320 | -
3-hydroxyacyl-[acyl-carrier-protein] dehydratase (n-C16:0) | R-3-hydroxypalmitoyl-[acyl-carrier protein] → H2O + trans-Hexadec-2-enoyl-[acyl-carrier protein] | cytosol | 4.2.1.59 | - | -
enoyl-[acyl-carrier-protein] reductase (NADH) (n-C16:0) | H+ + NADH + trans-Hexadec-2-enoyl-[acyl-carrier protein] → NAD+ + Palmitoyl-ACP (n-C16:0ACP) | cytosol | 1.3.1.9 | - | -
3-oxoacyl-[acyl-carrier-protein] synthase (n-C18:0) | H+ + Malonyl-[acyl-carrier protein] + Palmitoyl-ACP (n-C16:0ACP) → 3-Oxooctadecanoyl-[acyl-carrier protein] + acyl carrier protein + CO2 | cytosol | 2.3.1.41 | SPAR120_RS05325 and SPAR120_RS05300 | -
3-oxoacyl-[acyl-carrier-protein] reductase (n-C18:0) | 3-Oxooctadecanoyl-[acyl-carrier protein] + H+ + NADPH ⇌ (R)-3-Hydroxyoctadecanoyl-[acyl-carrier protein] + NADP+ | cytosol | 1.1.1.100 | SPAR120_RS05320 | -
3-hydroxyacyl-[acyl-carrier-protein] dehydratase (n-C18:0) | (R)-3-Hydroxyoctadecanoyl-[acyl-carrier protein] → H2O + trans-octadec-2-enoyl-[acyl-carrier protein] | cytosol | 4.2.1.59 | - | -
enoyl-[acyl-carrier-protein] reductase (NADH) (n-C18:0) | H+ + NADH + trans-octadec-2-enoyl-[acyl-carrier protein] → NAD+ + Octadecanoyl-ACP (n-C18:0ACP) | cytosol | 1.3.1.9 | - | -